One subsystem of GCA_000012845.1 (dienerlab/2026_strain_course), a genome-scale metabolic model of an organism or community that the file does not name: 28 reactions and 3 genes.

- H2O + AMP => Phosphate + Adenosine in the cytosol. Adenosine 5'-monophosphate phosphohydrolase (EC 3.1.3.5), encoded by CP000140_1_2660. KEGG R00183; MetaNetX MNXR102037.
- H+ + H2O + Adenosine => NH3 + Inosine in the cytosol. Adenosine aminohydrolase (EC 3.5.4.4), encoded by CP000140_1_1923. KEGG R01560; MetaNetX MNXR95432.
- Phosphate + Inosine <=> Ribose 1-phosphate + HYXN in the cytosol. inosine:phosphate alpha-D-ribosyltransferase (EC 2.4.2.1), encoded by CP000140_1_1103 or CP000140_1_1923. KEGG R01863; MetaNetX MNXR103347.
- Phosphate + Deoxyinosine <=> HYXN + deoxyribose-1-phosphate in the cytosol. Deoxyinosine:orthophosphate ribosyltransferase (EC 2.4.2.1), encoded by CP000140_1_1103 or CP000140_1_1923. KEGG R02748; MetaNetX MNXR103348.
- Phosphate + Deoxyguanosine <=> Guanine + deoxyribose-1-phosphate in the cytosol. Deoxyguanosine:orthophosphate ribosyltransferase (EC 2.4.2.1), encoded by CP000140_1_1103 or CP000140_1_1923. KEGG R01969; MetaNetX MNXR103346.
- Phosphate + Guanosine <=> Ribose 1-phosphate + Guanine in the cytosol. guanosine:phosphate alpha-D-ribosyltransferase (EC 2.4.2.1), encoded by CP000140_1_1103 or CP000140_1_1923. KEGG R02147; MetaNetX MNXR103345.
- Phosphate + Adenosine <=> Adenine + Ribose 1-phosphate in the cytosol. Adenosine:phosphate alpha-D-ribosyltransferase (EC 2.4.2.1), encoded by CP000140_1_1103 or CP000140_1_1923. KEGG R01561; MetaNetX MNXR103343.
- Phosphate + Deoxyadenosine <=> Adenine + deoxyribose-1-phosphate in the cytosol. Deoxyadenosine:orthophosphate ribosyltransferase (EC 2.4.2.1), encoded by CP000140_1_1103 or CP000140_1_1923. KEGG R02557; MetaNetX MNXR103344.
- Phosphate + Deoxyuridine <=> Uracil + deoxyribose-1-phosphate in the cytosol. deoxyuridine:orthophosphate 2-deoxy-D-ribosyltransferase (EC 2.4.2.1), encoded by CP000140_1_1103 or CP000140_1_1923. KEGG R02484; MetaNetX MNXR97818.
- Phosphate + Nebularine <=> Ribose 1-phosphate + Purine in the cytosol. purine-nucleoside:phosphate ribosyltransferase (EC 2.4.2.1), encoded by CP000140_1_1103 or CP000140_1_1923. KEGG R08368; MetaNetX MNXR103350.
- H2O + CMP => Phosphate + Cytidine in the cytosol. Cytidine-5'-monophosphate phosphohydrolase (EC 3.1.3.5), encoded by CP000140_1_2660. KEGG R00511; MetaNetX MNXR102034.
- H2O + UMP => Phosphate + Uridine in the cytosol. Uridine 5'-monophosphate phosphohydrolase (EC 3.1.3.5), encoded by CP000140_1_2660. KEGG R00963; MetaNetX MNXR102032.
- H2O + IMP => Phosphate + Inosine in the cytosol. Inosine 5'-monophosphate phosphohydrolase (EC 3.1.3.5), encoded by CP000140_1_2660. KEGG R01126; MetaNetX MNXR102030.
- H2O + GMP => Phosphate + Guanosine in the cytosol. Guanosine 5'-monophosphate phosphohydrolase (EC 3.1.3.5), encoded by CP000140_1_2660. KEGG R01227; MetaNetX MNXR100381.
- H2O + dTMP => Phosphate + Thymidine in the cytosol. Thymidylate 5'-phosphohydrolase (EC 3.1.3.5), encoded by CP000140_1_2660. KEGG R01569; MetaNetX MNXR102035.
- H2O + dCMP => Phosphate + Deoxycytidine in the cytosol. 2'-Deoxycytidine 5'-monophosphate phosphohydrolase (EC 3.1.3.5), encoded by CP000140_1_2660. KEGG R01664; MetaNetX MNXR102033.
- H2O + dGMP => Phosphate + Deoxyguanosine in the cytosol. 2'-Deoxyguanosine 5'-monophosphate phosphohydrolase (EC 3.1.3.5), encoded by CP000140_1_2660. KEGG R01968; MetaNetX MNXR102038.
- H2O + dAMP => Phosphate + Deoxyadenosine in the cytosol. 2'-Deoxyadenosine 5'-monophosphate phosphohydrolase (EC 3.1.3.5), encoded by CP000140_1_2660. KEGG R02088; MetaNetX MNXR102036.
- H+ + H2O + Deoxyadenosine => NH3 + Deoxyinosine in the cytosol. Deoxyadenosine aminohydrolase (EC 3.5.4.4), encoded by CP000140_1_1923. KEGG R02556; MetaNetX MNXR97076.
- H2O + dUMP => Phosphate + Deoxyuridine in the cytosol. 2'-Deoxyuridine 5'-monophosphate phosphohydrolase (EC 3.1.3.5), encoded by CP000140_1_2660. KEGG R02102; MetaNetX MNXR102028.
- H2O + Nicotinamide ribonucleotide => Phosphate + N-Ribosylnicotinamide in the cytosol. Nicotinamide ribonucleotide phosphohydrolase (EC 3.1.3.5), encoded by CP000140_1_2660. KEGG R02323; MetaNetX MNXR101970.
- Phosphate + N-Ribosylnicotinamide => H+ + Ribose 1-phosphate + Nicotinamide in the cytosol. N-Ribosylnicotinamide:orthophosphate ribosyltransferase (EC 2.4.2.1), encoded by CP000140_1_1103 or CP000140_1_1923. KEGG R02294; MetaNetX MNXR103048.
- H2O + XMP => Phosphate + Xanthosine in the cytosol. Xanthosine 5'-phosphate phosphohydrolase (EC 3.1.3.5), encoded by CP000140_1_2660. KEGG R02719; MetaNetX MNXR102029.
- Phosphate + Xanthosine => Ribose 1-phosphate + XAN in the cytosol. Xanthosine:orthophosphate ribosyltransferase (EC 2.4.2.1), encoded by CP000140_1_1103 or CP000140_1_1923. KEGG R02297; MetaNetX MNXR103349.
- H2O + Nicotinate ribonucleotide => Phosphate + Nicotinate D-ribonucleoside in the cytosol. Nicotinate D-ribonucleotide phosphohydrolase (EC 3.1.3.5), encoded by CP000140_1_2660. KEGG R03346; MetaNetX MNXR102027.
- Phosphate + Nicotinate D-ribonucleoside => H+ + Ribose 1-phosphate + Niacin in the cytosol. Nicotinate D-ribonucleoside:orthophosphate ribosyltransferase (EC 2.4.2.1), encoded by CP000140_1_1103 or CP000140_1_1923. KEGG R02295; MetaNetX MNXR102011.
- H2O + 5'-Ribonucleotide => H+ + Phosphate + Ribonucleoside in the cytosol. 5'-ribonucleotide phosphohydrolase (EC 3.1.3.5), encoded by CP000140_1_2660. KEGG R07297; MetaNetX MNXR110972.
- H2O + dIMP => Phosphate + Deoxyinosine in the cytosol. 5'-nucleotidase (dIMP) (EC 3.1.3.5), encoded by CP000140_1_2660.

Subsystem: adenosine nucleotides degradation II